akk_GCF_000020225.1 (Zhangjyfree/fast-mic-manuscript): inosine-5'-phosphate biosynthesis I
Organism: an organism or community that the file does not name
6 reactions and 4 genes.

1. N6-(1,2-dicarboxyethyl)AMP AMP-lyase (fumarate-forming), EC 4.3.2.2
   Adenylosuccinate ⇌ AMP + Fumarate  (cytosol)
   Genes: NC_010655_1_1951

2. 1-(5'-Phosphoribosyl)-5-amino-4-(N-succinocarboxamide)-imidazole AMP-lyase, EC 4.3.2.2
   SAICAR ⇌ H+ + Fumarate + AICAR  (cytosol)
   Genes: NC_010655_1_1951

3. 10-Formyltetrahydrofolate:5'-phosphoribosyl-5-amino-4-imidazolecarboxamide formyltransferase, EC 2.1.2.3
   10-Formyltetrahydrofolate + AICAR ⇌ Tetrahydrofolate + FAICAR  (cytosol)
   Genes: NC_010655_1_1208

4. IMP 1,2-hydrolase (decyclizing), EC 3.5.4.10
   H2O + IMP ⇌ FAICAR  (cytosol)
   Genes: NC_010655_1_1208

5. NCAIR synthetase and NCAIR mutase
   ATP + H2CO3 + AIR → Phosphate + H+ + ADP + 5'-Phosphoribosyl-4-carboxy-5-aminoimidazole  (cytosol)
   Genes: NC_010655_1_1597

6. 1-(5-Phosphoribosyl)-5-amino-4-carboxyimidazole:L-aspartate ligase (ADP-forming), EC 6.3.2.6
   ATP + L-Aspartate + 5'-Phosphoribosyl-4-carboxy-5-aminoimidazole → Phosphate + H+ + ADP + SAICAR  (cytosol)
   Genes: NC_010655_1_535